AGORA2 Staphylococcus aureus 3957: Nucleotide salvage pathway
Organism: Staphylococcus aureus 3957
4 reactions and 4 genes.

- Adenine + 5-Phospho-alpha-D-ribose 1-diphosphate → AMP + Diphosphate in the cytosol. Adenine Phosphoribosyltransferase (EC 2.4.2.7, 2.4.2.8), encoded by G348_RS0102610.
- Guanine + 5-Phospho-alpha-D-ribose 1-diphosphate → GMP + Diphosphate in the cytosol. Guanine Phosphoribosyltransferase (EC 2.4.2.22, 2.4.2.7, 2.4.2.8), encoded by G348_RS0100170.
- Hypoxanthine + 5-Phospho-alpha-D-ribose 1-diphosphate → IMP + Diphosphate in the cytosol. Hypoxanthine Phosphoribosyltransferase (Hypoxanthine) (EC 2.4.2.8), encoded by G348_RS0100170.
- 5-Phospho-alpha-D-ribose 1-diphosphate + uracil → Diphosphate + UMP in the cytosol. uracil phosphoribosyltransferase (EC 2.4.2.9), encoded by (G348_RS0101895 or G348_RS0109685) and G348_RS0109685.

Genes: G348_RS0102610, G348_RS0100170, G348_RS0101895, G348_RS0109685